1496.17314.PATRIC.KEGGprot.bhi (csbl/cdifficile_diet_interactions): Valine, leucine and isoleucine degradation
Organism: an organism or community that the file does not name
6 reactions and 3 genes.
The model file names no subsystems; reactions are grouped by the subsystem or pathway that their identifiers have in BiGG, VMH, KEGG or MetaCyc, so a group may be only a fragment of its pathway.
Gene identifiers with a prefix, such as cdc:CD196_2070, appear to be sequence matches in KEGG and can belong to other species.

1. (S)-Methylmalonate semialdehyde:NAD+ oxidoreductase, EC 1.2.1.3
   3-Oxo-2-methylpropanoate + H2O + NAD <-> Methylmalonate + NADH + 2 H+  (cytosol)
   Genes: cdc:CD196_2070

2. Isovaleryl-Coa Dehydrogenase, EC 1.3.8.4, 1.3.99.10, 1.3.99.3
   Isovaleryl-CoA + FAD <-> Dimethylacryloyl-CoA + FADH2  (cytosol)
   Genes: psyt:DSAG12_01122

3. 3-methyl-2-oxobutanoate dehydrogenase, 4-Methyl-2-oxopentanoate transforming, EC 1.2.4.4
   4MOP + TPP + H+ <-> 3-Methyl-1-hydroxybutyl-TPP + CO2  (cytosol)
   Genes: vbs:EGM51_15505

4. 3-methyl-2-oxobutanoate dehydrogenase, 3-Methyl-2-oxopentanoate transforming, EC 1.2.4.4
   TPP + H+ + 3MOP <-> 2-Methyl-1-hydroxybutyl-TPP + CO2  (cytosol)
   Genes: vbs:EGM51_15505

5. 3-methyl-2-oxobutanoate dehydrogenase, 2-Methyl-1-hydroxypropyl-ThPP transforming, EC 1.2.4.4
   2-Methyl-1-hydroxypropyl-TPP + Lipoamide <-> TPP + S-(2-Methylpropionyl)-dihydrolipoamide  (cytosol)
   Genes: vbs:EGM51_15505

6. 3-methyl-2-oxobutanoate dehydrogenase, EC 1.2.4.4
   TPP + H+ + 3-Methyl-2-oxobutanoate <-> CO2 + 2-Methyl-1-hydroxypropyl-TPP  (cytosol)
   Genes: vbs:EGM51_15505

Genes: cdc:CD196_2070, psyt:DSAG12_01122, vbs:EGM51_15505